A KEGG organism pathway
Organism: Trypanosoma brucei gambiense (Eukaryotes > Protists > Euglenozoa > Kinetoplasts)
Projected from a reference pathway through KEGG orthologs, so not all of it need apply to this organism.

Reaction sequence 1 (genes listed for only part of it):
Step 1: Palmitoyl-CoA => 3-Dehydrosphinganine. Palmitoyl-CoA + L-Serine <=> 3-Dehydrosphinganine + CoA + CO2 (R01281, EC 2.3.1.50). Catalysed by serine palmitoyltransferase: TbgDal_IV850, TbgDal_X5050.
Step 2: 3-Dehydrosphinganine => Sphinganine. Sphinganine + NADP+ <=> 3-Dehydrosphinganine + NADPH + H+ (R02978, EC 1.1.1.102). Catalysed by 3-dehydrosphinganine reductase: TbgDal_X5030.
Step 3: Sphinganine => Dihydroceramide. Reaction R06517. No gene is listed for this step.
Step 4: Dihydroceramide => N-Acylsphingosine. Dihydroceramide + 2 Ferrocytochrome b5 + Oxygen + 2 H+ <=> N-Acylsphingosine + 2 Ferricytochrome b5 + 2 H2O (R06519, EC 1.14.19.17). Catalysed by sphingolipid 4-desaturase/C4-monooxygenase: TbgDal_VI2790.
Step 5: N-Acylsphingosine => Sphingosine. Reaction R01494. No gene is listed for this step.

Further reactions:
  Sphingosine 1-phosphate => Ethanolamine phosphate. Sphingosine 1-phosphate <=> Ethanolamine phosphate + Hexadecenal (R06516, EC 4.1.2.27). Catalysed by sphinganine-1-phosphate aldolase: TbgDal_VI3390.
  Sphinganine 1-phosphate => Ethanolamine phosphate. Sphinganine 1-phosphate <=> Ethanolamine phosphate + Hexadecanal (R02464, EC 4.1.2.27). Catalysed by sphinganine-1-phosphate aldolase: TbgDal_VI3390.
  Sphinganine 1-phosphate => Sphinganine. Sphinganine 1-phosphate + H2O <=> Sphinganine + Orthophosphate (R06520, EC 3.1.3.4). Catalysed by phospholipid phosphatase: TbgDal_X16830.
  Ceramide 1-phosphate => N-Acylsphingosine. Ceramide 1-phosphate + H2O <=> N-Acylsphingosine + Orthophosphate (R06522, EC 3.1.3.4). Catalysed by phospholipid phosphatase: TbgDal_X16830.
  N-Acylsphingosine <=> Sphingomyelin. N-Acylsphingosine + Phosphatidylcholine <=> Sphingomyelin + 1,2-Diacyl-sn-glycerol (R08969, EC 2.7.8.27). Catalysed by sphingomyelin synthase / ceramide phosphoethanolamine synthase / phosphatidylethanolamine phospholipase C: TbgDal_IX5300, TbgDal_IX5310, TbgDal_IX5320, TbgDal_IX5330, TbgDal_IX5340, TbgDal_IX5350, TbgDal_IX5360, TbgDal_IX5370.
  N-Acylsphingosine => Ceramide phosphoethanolamine. Phosphatidylethanolamine + N-Acylsphingosine <=> Ceramide phosphoethanolamine + 1,2-Diacyl-sn-glycerol (R13541, EC 2.7.8.48). Catalysed by sphingomyelin synthase / ceramide phosphoethanolamine synthase / phosphatidylethanolamine phospholipase C: TbgDal_IX5300, TbgDal_IX5310, TbgDal_IX5320, TbgDal_IX5330, TbgDal_IX5340, TbgDal_IX5350, TbgDal_IX5360, TbgDal_IX5370.
  Sphingosine 1-phosphate => Sphingosine. Sphingosine 1-phosphate + H2O <=> Sphingosine + Orthophosphate (R06521, EC 3.1.3.4). Catalysed by phospholipid phosphatase: TbgDal_X16830.

Compounds on the reference map, across all species:
L-Serine; Palmitoyl-CoA; N-Acylsphingosine; Sphingosine; Ethanolamine phosphate; Sphingomyelin; Sphinganine; Sphinganine 1-phosphate; Glucosylceramide; Lactosylceramide; Psychosine; Galactosylceramide; 3-Dehydrosphinganine; Ceramide 1-phosphate; D-Glucosylsphingosine; Globoside; Lactosylceramide sulfate; Sphingosyl-phosphocholine; GM3; alpha-D-Galactosyl-(1->4)-beta-D-galactosyl-(1->4)-beta-D-glucosyl-(1<->1)-ceramide; N-Acetyl-D-galactosaminyl-(N-acetylneuraminyl)-D-galactosyl-D-glucosylceramide; D-Galactosyl-N-acetyl-D-galactosaminyl-(N-acetylneuraminyl)-D-galactosyl-D-glucosylceramide; Ceramide 2-aminoethylphosphonate; Ceramide phosphoethanolamine; Sphingosine 1-phosphate; Sulfatide; Digalactosylceramide; Digalactosylceramide sulfate; GM4; GA2; GA1; Dihydroceramide; Phytosphingosine; Phytoceramide; Gangliotriaosylceramide-II3 sulfate

This pathway is Sphingolipid metabolism - Trypanosoma brucei gambiense.
KEGG pathway tbg00600
Class: Metabolism > Lipid metabolism

Related pathways:
  Glycine, serine and threonine metabolism
